# Phosphatidylethanolamine Biosynthesis PE(24:1(15Z)/20:1(11Z)) (PW152595)

Organism: Bos taurus
Category: Metabolic
Propagated by homology from PW016752

## Summary
Phosphatidylethanolamines (PE) are a class of phospholipids that incorporate a phosphoric acid headgroup into a diacylglycerol backbone. They are the second most abundant phospholipid in eukaryotic cell membranes, and contrary to phosphatidylcholine, it is concentrated with phosphatidylserine in the cell membrane's inner leaflet. In Homo sapiens, there exist two phosphatidylethanolamine biosynthesis pathways. In the visualization, all enzymes that are dark green in colour are membrane-localized. The first pathway synthesizes phosphatidylethanolamine from ethanolamine via the Kennedy pathway. First, the cytosol-localized enzyme choline/ethanolamine kinase catalyzes the conversion of choline into phosphocholine. Second, choline-phosphate cytidylyltransferase, localized to the endoplasmic reticulum membrane, catalyzes the conversion of phosphocholine to CDP-choline. Last, choline/ethanolaminephosphotransferase catalyzes phosphatidylcholine biosynthesis from CDP-choline. It requires either magnesium or manganese ions as cofactors. Phosphatidylethanolamine is also synthesized from phosphatidylserine at the mitochondrial inner membrane by phosphatidylserine decarboxylase. Phosphatidylserine, itself, is synthesized using a base-exchange reaction with phosphatidylcholine. This reaction is catalyzed by phosphatidylserine synthase which is located in the endoplasmic reticulum membrane.

## Reactions among these elements
1. Ethanolamine + Adenosine triphosphate => O-Phosphoethanolamine + Adenosine diphosphate + Hydrogen Ion; catalysed by Choline/ethanolamine kinase
2. Cytidine triphosphate + O-Phosphoethanolamine => Pyrophosphate + CDP-ethanolamine; catalysed by Ethanolamine-phosphate cytidylyltransferase (PCYT2)
3. CDP-ethanolamine + DG(24:1(15Z)/20:1(11Z)/0:0) => Cytidine monophosphate + PE(24:1(15Z)/20:1(11Z)); catalysed by Choline/ethanolaminephosphotransferase
4. PC(24:1(15Z)/20:1(11Z)) + L-Serine => Choline + PS(24:1(15Z)/20:1(11Z)); catalysed by Phosphatidylserine synthase
5. PS(24:1(15Z)/20:1(11Z)) => PE(24:1(15Z)/20:1(11Z)) + Carbon dioxide; catalysed by Phosphatidylserine decarboxylase

## Proteins
Ethanolamine-phosphate cytidylyltransferase (PCYT2, Q5EA75)

## Metabolites
Adenosine diphosphate; Adenosine triphosphate; Carbon dioxide; CDP-ethanolamine; Choline; Cytidine monophosphate; Cytidine triphosphate; DG(24:1(15Z)/20:1(11Z)/0:0); Ethanolamine; Hydrogen Ion; L-Serine; O-Phosphoethanolamine; PC(24:1(15Z)/20:1(11Z)); PE(24:1(15Z)/20:1(11Z)); Phosphatidylcholine; PS(24:1(15Z)/20:1(11Z)); Pyrophosphate